KBase model GCF_000953475.1: Galactose metabolism
Organism: Methylacidiphilum fumariolicum SolV
3 reactions and 4 genes.
The model file names no subsystems; reactions are grouped by the subsystem or pathway that their identifiers have in BiGG, VMH, KEGG or MetaCyc, so a group may be only a fragment of its pathway.

1. ATP:D-tagatose-6-phosphate 1-phosphotransferase (rxn02314_c0), EC 2.7.1.11, 2.7.1.144, 2.7.1.56
   ATP + D-Tagatose 6-phosphate <=> ADP + H+ + D-Tagatose 1,6-biphosphate  (cytosol)
   Genes: MFUMSOLV_RS00300
   KEGG R03236

2. UDPglucose 4-epimerase (rxn00214_c0), EC 5.1.3.2
   UDP-glucose <=> UDP-galactose  (cytosol)
   Genes: MFUMSOLV_RS09660 and MFUMSOLV_RS09525
   KEGG R00291

3. UTP:alpha-D-galactose-1-phosphate uridylyltransferase (rxn00355_c0), EC 2.7.7.10
   UTP + D-Galactose 1-phosphate <=> PPi + UDP-galactose  (cytosol)
   Genes: MFUMSOLV_RS11105
   KEGG R00502

Genes: MFUMSOLV_RS00300, MFUMSOLV_RS09660, MFUMSOLV_RS09525, MFUMSOLV_RS11105